One subsystem of Eggerthella_lenta_DSM11863 (turnbaughlab/2022_Elenta_metabolicReconstructions), a genome-scale metabolic model of Eggerthella lenta: 11 reactions and 22 genes.

1. acyl-carrier protein synthase, EC 2.7.8.7
   apoprotein + Coenzyme A → acyl carrier protein + proton + adenosine 3,5-bismonophosphate(4-)  (cytosol)
   Genes: (Eggerthella_lenta_DSM11863.CDS.107_CDS or Eggerthella_lenta_DSM11863.CDS.107) or (Eggerthella_lenta_DSM11863.CDS.917 or Eggerthella_lenta_DSM11863.CDS.917_CDS)

2. 2 dehydropantoate formaldehyde lyase 3 methyl 2 oxobutanoate forming
   2-Dehydropantoate ⇌ 3-methyl-2-oxobutanoate + formaldehyde  (cytosol)
   Genes: Eggerthella_lenta_DSM11863.CDS.53 or Eggerthella_lenta_DSM11863.CDS.53_CDS

3. 3-methyl-2-oxobutanoate hydroxymethyltransferase, EC 2.1.2.11
   3-methyl-2-oxobutanoate + Water + 5,10-Methylenetetrahydrofolate → 2-Dehydropantoate + 5,6,7,8-Tetrahydrofolate  (cytosol)
   Genes: (Eggerthella_lenta_DSM11863.CDS.3032 or Eggerthella_lenta_DSM11863.CDS.3032_CDS) or (Eggerthella_lenta_DSM11863.CDS.53_CDS or Eggerthella_lenta_DSM11863.CDS.53)

4. 2 dehydropantoate 2 reductase
   2-Dehydropantoate + proton + Nicotinamide adenine dinucleotide phosphate - reduced ⇌ Nicotinamide adenine dinucleotide phosphate + (R)-Pantoate  (cytosol)
   Genes: Eggerthella_lenta_DSM11863.CDS.1715 or Eggerthella_lenta_DSM11863.CDS.1715_CDS

5. pantothenate synthase, EC 6.3.2.1
   beta-alanine + ATP + (R)-Pantoate → AMP + proton + (R)-Pantothenate + Diphosphate  (cytosol)
   Genes: Eggerthella_lenta_DSM11863.CDS.3031_CDS or Eggerthella_lenta_DSM11863.CDS.3031

6. Pantothenate Kinase, EC 2.7.1.33
   ATP + (R)-Pantothenate → D-4-Phosphopantothenate + ADP + proton  (cytosol)
   Genes: Eggerthella_lenta_DSM11863.CDS.286 or Eggerthella_lenta_DSM11863.CDS.2394_CDS or Eggerthella_lenta_DSM11863.CDS.286_CDS or Eggerthella_lenta_DSM11863.CDS.2394

7. Phosphopantothenate-Cysteine Ligase, EC 6.3.2, 6.3.2.5
   D-4-Phosphopantothenate + ATP + L-cysteine → N-((R)-4-Phosphopantothenoyl)-L-cysteine + AMP + proton + Diphosphate  (cytosol)
   Genes: Eggerthella_lenta_DSM11863.CDS.462 or Eggerthella_lenta_DSM11863.CDS.462_CDS

8. Phosphopantothenoylcysteine Decarboxylase, EC 4.1.1.36
   N-((R)-4-Phosphopantothenoyl)-L-cysteine + proton → carbon dioxide + Pantetheine 4-phosphate  (cytosol)
   Genes: (Eggerthella_lenta_DSM11863.CDS.462 or Eggerthella_lenta_DSM11863.CDS.462_CDS) and (Eggerthella_lenta_DSM11863.CDS.462_CDS or Eggerthella_lenta_DSM11863.CDS.462)

9. Phosphopantetheine Adenylyltransferase (Ec 2.7.7.3)
   ATP + proton + Pantetheine 4-phosphate → Dephospho-CoA + Diphosphate  (cytosol)
   Genes: Eggerthella_lenta_DSM11863.CDS.880 or Eggerthella_lenta_DSM11863.CDS.880_CDS

10. Dephospho Coenzyme A Kinase, EC 2.7.1.24
   ATP + Dephospho-CoA → ADP + Coenzyme A + proton  (cytosol)
   Genes: Eggerthella_lenta_DSM11863.CDS.2338 or Eggerthella_lenta_DSM11863.CDS.2338_CDS

11. (R)-4-Phosphopantothenate:L-Cysteine Ligase Ec:6.3.2.5
   D-4-Phosphopantothenate + CTP + L-cysteine → N-((R)-4-Phosphopantothenoyl)-L-cysteine + CMP + proton + Diphosphate  (cytosol)
   Genes: Eggerthella_lenta_DSM11863.CDS.462_CDS or Eggerthella_lenta_DSM11863.CDS.462

Subsystem: CoA synthesis